Drug metabolism - cytochrome P450 in an organism that the file does not name
Subsystem of halo_keggmodel_30 (Halo-GEM), a genome-scale metabolic model of an organism that the file does not name. It holds 8 reactions and 7 genes.

1. alcophosphamide:NAD+ oxidoreductase (R08281), EC 1.1.1.1
   NADH + H+ + Aldophosphamide -> NAD+ + Alcophosphamide  (system)
   Genes: g0971 or g1067 or g0803 or g0176 or g0814 or g0863
   Note: Included by getKEGGModelFromOrganism (using HMMs)

2. carboxyphosphamide:NAD+ oxidoreductase (R08282), EC 1.2.1.5
   H2O + NAD+ + Aldophosphamide -> NADH + H+ + Carboxyphosphamide  (system)
   Genes: g1006
   Note: Included by getKEGGModelFromOrganism (using HMMs)

3. carboxyphosphamide:NADP+ oxidoreductase (R08283), EC 1.2.1.5
   H2O + NADP+ + Aldophosphamide -> NADPH + H+ + Carboxyphosphamide  (system)
   Genes: g1006
   Note: Included by getKEGGModelFromOrganism (using HMMs)

4. 2-phenyl-1,3-propanediol monocarbamate:NAD+ oxidoreductase (R08306), EC 1.1.1.1
   NAD+ + 2-Phenyl-1,3-propanediol monocarbamate -> NADH + H+ + 3-Carbamoyl-2-phenylpropionaldehyde  (system)
   Genes: g0971 or g1067 or g0803 or g0176 or g0814 or g0863
   Note: Included by getKEGGModelFromOrganism (using HMMs)

5. 3-carbamoyl-2-phenylpropionaldehyde:NAD+ oxidoreductase (R08307), EC 1.2.1.5
   H2O + NAD+ + 3-Carbamoyl-2-phenylpropionaldehyde -> NADH + H+ + 3-Carbamoyl-2-phenylpropionic acid  (system)
   Genes: g1006
   Note: Included by getKEGGModelFromOrganism (using HMMs)

6. 4-hydroxy-5-phenyltetrahydro-1,3-oxazin-2-one:NAD+ oxidoreductase (R08310), EC 1.1.1.1
   NAD+ + 4-Hydroxy-5-phenyltetrahydro-1,3-oxazin-2-one -> NADH + H+ + 5-Phenyl-1,3-oxazinane-2,4-dione  (system)
   Genes: g0971 or g1067 or g0803 or g0176 or g0814 or g0863
   Note: Included by getKEGGModelFromOrganism (using HMMs)

7. rxn11807 (R08279)
   Aldophosphamide -> Acrolein + Phosphoramide mustard  (system)
   Note: Included by getKEGGModelFromOrganism (using HMMs). Spontaneous reaction

8. rxn11817 (R08289)
   Aldoifosfamide -> Acrolein + Isophosphoramide mustard  (system)
   Note: Included by getKEGGModelFromOrganism (using HMMs). Spontaneous reaction

Genes: g0971, g1067, g0803, g0176, g0814, g0863, g1006